Thermoanaerobacter sp. X514 (ModelSEED/ProjectNotebooks): Starch and sucrose metabolism
Organism: Thermoanaerobacter sp. X514
8 reactions and 8 genes.
The model file names no subsystems; reactions are grouped by the subsystem or pathway that their identifiers have in BiGG, VMH, KEGG or MetaCyc, so a group may be only a fragment of its pathway.

- 6-Phosphosucrose + H2O ⇌ D-Fructose + D-glucose-6-phosphate in the cytosol. Sucrose 6-phosphate fructohydrolase (EC 3.2.1.26), encoded by peg_1092.
- H2O + CELB ⇌ 2 beta-D-Glucose in the cytosol. beta-D-Glucoside glucohydrolase (EC 3.2.1.21), encoded by peg_260.
- Maltose + H2O ⇌ 2 D-Glucose in the cytosol. alpha-D-Glucoside glucohydrolase (EC 3.2.1.20), encoded by peg_6 or peg_1742.
- H+ + TRHL + Phosphate ⇌ beta-D-Glucose 1-phosphate + D-Glucose in the cytosol. alpha,alpha-Trehalose:orthophosphate beta-D-glucosyltransferase (EC 2.4.1.64), encoded by peg_2141 or peg_2150.
- Maltose + H+ + Phosphate ⇌ beta-D-Glucose 1-phosphate + D-Glucose in the cytosol. Maltose:orthophosphate 1-beta-D-glucosyltransferase (EC 2.4.1.8), encoded by peg_2141 or peg_2150.
- H2O + CELB ⇌ 2 D-Glucose in the cytosol. 1,4-beta-D-Glucan glucohydrolase (EC 3.2.1.21, 3.2.1.74), encoded by peg_260.
- beta-D-Glucose 1-phosphate ⇌ beta-D-Glucose 6-phosphate in the cytosol. beta-D-Glucose 1-phosphate 1,6-phosphomutase (EC 5.4.2.6), encoded by peg_2146.
- Maltose ⇌ TRHL in the cytosol. Maltose alpha-D-glucosylmutase (EC 5.4.99.16), encoded by peg_205.